# Carbon metabolism - Bubalus kerabau (carabao)
KEGG pathway bke01200
Organism: Bubalus kerabau (carabao) (Eukaryotes > Animals > Mammals > Artiodactyla)
Genes are placed on KEGG's reference pathway by orthology. The organism may not use every step.
Only part of this genome's gene assignments is listed here.
Class: Pathway map

## Glycolysis (Embden-Meyerhof pathway), glucose => pyruvate (module M00001, complete in this genome)
1) alpha-D-Glucose => alpha-D-Glucose 6-phosphate. ATP + alpha-D-Glucose <=> ADP + alpha-D-Glucose 6-phosphate (R01786, EC 2.7.1.1, 2.7.1.2). Catalysed by hexokinase: HKDC1 (129619637), HK1 (129619647), HK2 (129622821), HK3 (129642133); glucokinase: GCK (129658346). Alternatively: alpha-D-Glucose + ADP <=> alpha-D-Glucose 6-phosphate + AMP (R09085, EC 2.7.1.147). Catalysed by ADP-dependent glucokinase: ADPGK (129621004).
2) alpha-D-Glucose 6-phosphate <=> D-Fructose 6-phosphate (R13199, EC 5.3.1.9). Catalysed by glucose-6-phosphate isomerase: GPI (129631106).
3) D-Fructose 6-phosphate => D-Fructose 1,6-bisphosphate. ATP + D-Fructose 6-phosphate <=> ADP + D-Fructose 1,6-bisphosphate (R00756, EC 2.7.1.11). Catalysed by 6-phosphofructokinase 1: PFKP (129625619), PFKL (129644251), PFKM (129652906).
4) D-Fructose 1,6-bisphosphate <=> Glycerone phosphate + D-Glyceraldehyde 3-phosphate (R01068, EC 4.1.2.13). Catalysed by fructose-bisphosphate aldolase, class I: ALDOA (129637294), ALDOB (129650554), ALDOC (129651373).
5) Glycerone phosphate <=> D-Glyceraldehyde 3-phosphate. D-Glyceraldehyde 3-phosphate <=> Glycerone phosphate (R01015, EC 5.3.1.1). Catalysed by triosephosphate isomerase (TIM): TPI1 (129644029).
6) D-Glyceraldehyde 3-phosphate <=> 3-Phospho-D-glyceroyl phosphate. D-Glyceraldehyde 3-phosphate + Orthophosphate + NAD+ <=> 3-Phospho-D-glyceroyl phosphate + NADH + H+ (R01061, EC 1.2.1.12). Catalysed by glyceraldehyde 3-phosphate dehydrogenase (phosphorylating): GAPDH (129643879).
7) 3-Phospho-D-glyceroyl phosphate <=> 3-Phospho-D-glycerate. ATP + 3-Phospho-D-glycerate <=> ADP + 3-Phospho-D-glyceroyl phosphate (R01512, EC 2.7.2.3). Catalysed by phosphoglycerate kinase: PGK1 (129638608), PGK2 (129647580).
8) 3-Phospho-D-glycerate <=> 2-Phospho-D-glycerate. 2-Phospho-D-glycerate <=> 3-Phospho-D-glycerate (R01518, EC 5.4.2.11). Catalysed by 2,3-bisphosphoglycerate-dependent phosphoglycerate mutase: PGAM2 (129634782), PGAM1 (129636984), 129650126.
9) 2-Phospho-D-glycerate <=> Phosphoenolpyruvate. 2-Phospho-D-glycerate <=> Phosphoenolpyruvate + H2O (R00658, EC 4.2.1.11). Catalysed by enolase 1/2/3: ENO2 (129641357), ENO3 (129649397), ENO1 (129653089); enolase 4: ENO4 (129636638).
10) Phosphoenolpyruvate => Pyruvate. ATP + Pyruvate <=> ADP + Phosphoenolpyruvate (R00200, EC 2.7.1.40). Catalysed by pyruvate kinase: PKM (129620997); pyruvate kinase isozymes R/L: PKLR (129655899).

## Citrate cycle (TCA cycle, Krebs cycle) (module M00009, complete in this genome)
1) Acetyl-CoA + Oxaloacetate <=> Citrate. Citrate + CoA <=> Acetyl-CoA + H2O + Oxaloacetate (R00351, EC 2.3.3.1). Catalysed by citrate synthase: CS (129649909).
2) Citrate => Isocitrate. Citrate <=> cis-Aconitate + H2O (R01325, EC 4.2.1.3). Catalysed by aconitate hydratase: ACO2 (129641631), ACO1 (129649864). Then: Isocitrate <=> cis-Aconitate + H2O (R01900, EC 4.2.1.3). Catalysed by aconitate hydratase: ACO2, ACO1. Alternatively: Citrate <=> Isocitrate (R01324, EC 4.2.1.3). Catalysed by aconitate hydratase: ACO2, ACO1.
3) Isocitrate => 2-Oxoglutarate. Isocitrate + NADP+ <=> Oxalosuccinate + NADPH + H+ (R01899, EC 1.1.1.42). Catalysed by isocitrate dehydrogenase: IDH2 (129634436), IDH1 (129646707). Then: Oxalosuccinate <=> 2-Oxoglutarate + CO2 (R00268, EC 1.1.1.42). Catalysed by isocitrate dehydrogenase: IDH2, IDH1. Alternatively: Isocitrate + NADP+ <=> 2-Oxoglutarate + CO2 + NADPH + H+ (R00267, EC 1.1.1.42). Catalysed by isocitrate dehydrogenase: IDH2, IDH1. Alternatively: Isocitrate + NAD+ <=> 2-Oxoglutarate + CO2 + NADH + H+ (R00709, EC 1.1.1.41). Catalysed by isocitrate dehydrogenase (NAD+): IDH3B (129625699), IDH3A (129633709), IDH3G (129638682).
4) 2-Oxoglutarate + Enzyme N6-(lipoyl)lysine => [Dihydrolipoyllysine-residue succinyltransferase] S-succinyldihydrolipoyllysine. 2-Oxoglutarate + Thiamin diphosphate <=> 3-Carboxy-1-hydroxypropyl-ThPP + CO2 (R00621, EC 1.2.4.2). Catalysed by 2-oxoglutarate dehydrogenase E1 component: OGDHL (129641874), OGDH (129659388). Then: 3-Carboxy-1-hydroxypropyl-ThPP + Enzyme N6-(lipoyl)lysine <=> [Dihydrolipoyllysine-residue succinyltransferase] S-succinyldihydrolipoyllysine + Thiamin diphosphate (R03316, EC 1.2.4.2). Catalysed by 2-oxoglutarate dehydrogenase E1 component: OGDHL, OGDH. Alternatively: 2-Oxoglutarate + Enzyme N6-(lipoyl)lysine <=> [Dihydrolipoyllysine-residue succinyltransferase] S-succinyldihydrolipoyllysine + CO2 (R01700, EC 1.2.4.2). Catalysed by 2-oxoglutarate dehydrogenase E1 component: OGDHL, OGDH.
5) [Dihydrolipoyllysine-residue succinyltransferase] S-succinyldihydrolipoyllysine => Succinyl-CoA + Enzyme N6-(dihydrolipoyl)lysine. Succinyl-CoA + Enzyme N6-(dihydrolipoyl)lysine <=> CoA + [Dihydrolipoyllysine-residue succinyltransferase] S-succinyldihydrolipoyllysine (R02570, EC 2.3.1.61). Catalysed by 2-oxoglutarate dehydrogenase E2 component (dihydrolipoamide succinyltransferase): DLST (129621803).
6) Enzyme N6-(dihydrolipoyl)lysine => Enzyme N6-(lipoyl)lysine. Enzyme N6-(dihydrolipoyl)lysine + NAD+ <=> Enzyme N6-(lipoyl)lysine + NADH + H+ (R07618, EC 1.8.1.4). Catalysed by dihydrolipoyl dehydrogenase: DLD (129659148).
7) Succinyl-CoA <=> Succinate. GTP + Succinate + CoA <=> GDP + Orthophosphate + Succinyl-CoA (R00432, EC 6.2.1.4). Catalysed by succinyl-CoA synthetase alpha subunit: SUCLG1 (129623201); succinyl-CoA synthetase beta subunit: SUCLA2 (129624344), SUCLG2 (129634960). Alternatively: ITP + Succinate + CoA <=> IDP + Orthophosphate + Succinyl-CoA (R00727, EC 6.2.1.4). Catalysed by succinyl-CoA synthetase alpha subunit: SUCLG1; succinyl-CoA synthetase beta subunit: SUCLA2, SUCLG2.
8) Succinate <=> Fumarate. Quinone + Succinate <=> Hydroquinone + Fumarate (R02164, EC 1.3.5.1). Catalysed by succinate dehydrogenase (ubiquinone) flavoprotein subunit: SDHA (129633301); succinate dehydrogenase (ubiquinone) iron-sulfur subunit: SDHB (129647137); succinate dehydrogenase (ubiquinone) cytochrome b560 subunit: SDHC (129656620); succinate dehydrogenase (ubiquinone) membrane anchor subunit: SDHD (129628536).
9) Fumarate <=> (S)-Malate. (S)-Malate <=> Fumarate + H2O (R01082, EC 4.2.1.2). Catalysed by fumarate hydratase, class II: FH (129652981).
10) (S)-Malate <=> Oxaloacetate. (S)-Malate + NAD+ <=> Oxaloacetate + NADH + H+ (R00342, EC 1.1.1.37). Catalysed by malate dehydrogenase: MDH1 (129623226); malate dehydrogenase: MDH2 (129637305).

## Pentose phosphate pathway, oxidative phase, glucose-6P => ribulose-5P (module M00006, complete in this genome)
1) beta-D-Glucose 6-phosphate => D-Glucono-1,5-lactone 6-phosphate. beta-D-Glucose 6-phosphate + NADP+ <=> D-Glucono-1,5-lactone 6-phosphate + NADPH + H+ (R02736, EC 1.1.1.363, 1.1.1.49). Catalysed by glucose-6-phosphate 1-dehydrogenase: G6PD (129639556); hexose-6-phosphate dehydrogenase: H6PD (129653084). Alternatively: beta-D-Glucose 6-phosphate + NAD+ <=> D-Glucono-1,5-lactone 6-phosphate + NADH + H+ (R10907, EC 1.1.1.363). Catalysed by glucose-6-phosphate 1-dehydrogenase: G6PD.
2) D-Glucono-1,5-lactone 6-phosphate => 6-Phospho-D-gluconate. D-Glucono-1,5-lactone 6-phosphate + H2O <=> 6-Phospho-D-gluconate (R02035, EC 3.1.1.31). Catalysed by 6-phosphogluconolactonase: PGLS (129623808); hexose-6-phosphate dehydrogenase: H6PD.
3) 6-Phospho-D-gluconate => D-Ribulose 5-phosphate. 6-Phospho-D-gluconate + NADP+ <=> D-Ribulose 5-phosphate + CO2 + NADPH + H+ (R01528, EC 1.1.1.44). Catalysed by 6-phosphogluconate dehydrogenase: PGD (129653065). Alternatively: 6-Phospho-D-gluconate + NAD+ <=> D-Ribulose 5-phosphate + CO2 + NADH + H+ (R10221, EC 1.1.1.343). Catalysed by 6-phosphogluconate dehydrogenase: PGD.

## Pentose phosphate pathway, non-oxidative phase, fructose-6P => ribose-5P (module M00007, complete in this genome)
1) D-Fructose 6-phosphate + D-Glyceraldehyde 3-phosphate <=> D-Erythrose 4-phosphate + D-Xylulose 5-phosphate (R01067, EC 2.2.1.1). Catalysed by transketolase: TKT (129634987), TKTL1 (129639168), TKTL2 (129657144).
2) D-Erythrose 4-phosphate + D-Fructose 6-phosphate <=> Sedoheptulose 7-phosphate + D-Glyceraldehyde 3-phosphate. Sedoheptulose 7-phosphate + D-Glyceraldehyde 3-phosphate <=> D-Erythrose 4-phosphate + D-Fructose 6-phosphate (R08575, EC 2.2.1.2). Catalysed by transaldolase: TALDO1 (129652179).
3) Sedoheptulose 7-phosphate + D-Glyceraldehyde 3-phosphate <=> D-Ribose 5-phosphate + D-Xylulose 5-phosphate (R01641, EC 2.2.1.1). Catalysed by transketolase: TKT, TKTL1, TKTL2.
4) D-Xylulose 5-phosphate <=> D-Ribulose 5-phosphate. Reaction R01529.
5) D-Ribulose 5-phosphate <=> D-Ribose 5-phosphate. D-Ribose 5-phosphate <=> D-Ribulose 5-phosphate (R01056, EC 5.3.1.6). Catalysed by ribose 5-phosphate isomerase A: RPIA (129623160).

## Serine biosynthesis, glycerate-3P => serine (module M00020, complete in this genome)
1) 3-Phospho-D-glycerate => 3-Phosphonooxypyruvate. 3-Phospho-D-glycerate + NAD+ <=> 3-Phosphonooxypyruvate + NADH + H+ (R01513, EC 1.1.1.95). Catalysed by D-3-phosphoglycerate dehydrogenase / 2-oxoglutarate reductase: PHGDH (129654852).
2) 3-Phosphonooxypyruvate => O-Phospho-L-serine. O-Phospho-L-serine + 2-Oxoglutarate <=> 3-Phosphonooxypyruvate + L-Glutamate (R04173, EC 2.6.1.52). Catalysed by phosphoserine aminotransferase: PSAT1 (129650175).
3) O-Phospho-L-serine => L-Serine. O-Phospho-L-serine + H2O <=> L-Serine + Orthophosphate (R00582, EC 3.1.3.3). Catalysed by phosphoserine phosphatase: PSPH (129637558).

## Reductive pentose phosphate cycle (Calvin cycle) (module M00165, partly present)
1) CO2 + D-Ribulose 1,5-bisphosphate => 3-Phospho-D-glycerate. Reaction R00024.
2) 3-Phospho-D-glycerate <=> 3-Phospho-D-glyceroyl phosphate. Reaction R01512 (PGK1, PGK2), as in step 7 of module M00001.
3) 3-Phospho-D-glyceroyl phosphate <=> D-Glyceraldehyde 3-phosphate. Reaction R01061 (GAPDH), as in step 6 of module M00001.
4) D-Glyceraldehyde 3-phosphate <=> Glycerone phosphate. Reaction R01015 (TPI1), as in step 5 of module M00001.
5) D-Glyceraldehyde 3-phosphate + Glycerone phosphate <=> D-Fructose 1,6-bisphosphate. Reaction R01068 (ALDOA, ALDOB, ALDOC), as in step 4 of module M00001.
6) D-Fructose 1,6-bisphosphate => D-Fructose 6-phosphate. D-Fructose 1,6-bisphosphate + H2O <=> D-Fructose 6-phosphate + Orthophosphate (R00762, EC 3.1.3.11). Catalysed by fructose-1,6-bisphosphatase I: FBP2 (129650471), FBP1 (129651685).
7) D-Fructose 6-phosphate + D-Glyceraldehyde 3-phosphate <=> D-Erythrose 4-phosphate + D-Xylulose 5-phosphate. Reaction R01067 (TKT, TKTL1, TKTL2), as in step 1 of module M00007.
8) D-Erythrose 4-phosphate + Glycerone phosphate => Sedoheptulose 1,7-bisphosphate. Sedoheptulose 1,7-bisphosphate <=> Glycerone phosphate + D-Erythrose 4-phosphate (R01829, EC 4.1.2.13). Catalysed by fructose-bisphosphate aldolase, class I: ALDOA, ALDOB, ALDOC.
9) From the product of step 7: D-Erythrose 4-phosphate + D-Fructose 6-phosphate <=> Sedoheptulose 7-phosphate + D-Glyceraldehyde 3-phosphate. Reaction R08575 (TALDO1), as in step 2 of module M00007.
10) From the product of step 8: Sedoheptulose 1,7-bisphosphate => Sedoheptulose 7-phosphate. Reaction R01845.
11) Sedoheptulose 7-phosphate + D-Glyceraldehyde 3-phosphate <=> D-Ribose 5-phosphate + D-Xylulose 5-phosphate. Reaction R01641 (TKT, TKTL1, TKTL2), as in step 3 of module M00007.
12) D-Ribose 5-phosphate <=> D-Ribulose 5-phosphate. Reaction R01056 (RPIA), as in step 5 of module M00007.
13) From the product of step 11: D-Xylulose 5-phosphate <=> D-Ribulose 5-phosphate. Reaction R01529.
14) D-Ribulose 5-phosphate => D-Ribulose 1,5-bisphosphate. Reaction R01523.

## Photorespiration (module M00532, partly present)
1) D-Ribulose 1,5-bisphosphate => 2-Phosphoglycolate + 3-Phospho-D-glycerate. Reaction R03140.
2) 2-Phosphoglycolate => Glycolate. 2-Phosphoglycolate + H2O <=> Glycolate + Orthophosphate (R01334, EC 3.1.3.18). Catalysed by phosphoglycolate phosphatase: PGP (129637766).
3) Glycolate + Oxygen <=> Glyoxylate + Hydrogen peroxide (R00475, EC 1.1.3.15). Catalysed by (S)-2-hydroxy-acid oxidase: HAO1 (129625654), HAO2 (129656079).
4) Hydrogen peroxide => Oxygen. 2 Hydrogen peroxide <=> Oxygen + 2 H2O (R00009, EC 1.11.1.6). Catalysed by catalase: CAT (129629306).
5) From the product of step 3: Glyoxylate + L-Glutamate => 2-Oxoglutarate + Glycine. Glycine + 2-Oxoglutarate <=> Glyoxylate + L-Glutamate (R00372, EC 2.6.1.44). Catalysed by alanine-glyoxylate transaminase / (R)-3-amino-2-methylpropionate-pyruvate transaminase: AGXT2 (129633078); alanine-glyoxylate transaminase / serine-glyoxylate transaminase / serine-pyruvate transaminase: AGXT (129656377).
  Alternative to step 5: Glyoxylate => Glycine. L-Alanine + Glyoxylate <=> Pyruvate + Glycine (R00369, EC 2.6.1.44). Catalysed by alanine-glyoxylate transaminase / (R)-3-amino-2-methylpropionate-pyruvate transaminase: AGXT2; alanine-glyoxylate transaminase / serine-glyoxylate transaminase / serine-pyruvate transaminase: AGXT.
6) Glycine => L-Serine. 5,10-Methylenetetrahydrofolate + Glycine + H2O <=> Tetrahydrofolate + L-Serine (R00945, EC 2.1.2.1). Catalysed by glycine hydroxymethyltransferase: SHMT1 (129649195), SHMT2 (129650156).
7) L-Serine + Glyoxylate <=> Hydroxypyruvate + Glycine (R00588, EC 2.6.1.45). Catalysed by alanine-glyoxylate transaminase / serine-glyoxylate transaminase / serine-pyruvate transaminase: AGXT.
8) Hydroxypyruvate => D-Glycerate. Reaction R01388 or R01392.
9) D-Glycerate => 3-Phospho-D-glycerate. Reaction R01514.
10) From the product of step 7: Glycine => Ammonia. Glycine + Tetrahydrofolate + NAD+ <=> 5,10-Methylenetetrahydrofolate + Ammonia + CO2 + NADH + H+ (R01221, EC 1.4.1.27). Catalysed by dihydrolipoyl dehydrogenase: DLD; glycine cleavage system T protein (aminomethyltransferase): AMT (129635361).

## Malonate semialdehyde pathway, propanoyl-CoA => acetyl-CoA (module M00013, partly present)
1) Propanoyl-CoA => Propenoyl-CoA. Electron-transferring flavoprotein + Propanoyl-CoA <=> Reduced electron-transferring flavoprotein + Propenoyl-CoA (R04432, EC 1.3.8.1). Catalysed by butyryl-CoA dehydrogenase: ACADS (129630186). Alternatively: Propanoyl-CoA + Oxygen <=> Propenoyl-CoA + Hydrogen peroxide (R12356, EC 1.3.3.6). Catalysed by acyl-CoA oxidase: ACOX1 (129648654), ACOX3 (129658148).
2) Propenoyl-CoA => 3-Hydroxypropionyl-CoA. 3-Hydroxypropionyl-CoA <=> Propenoyl-CoA + H2O (R03045, EC 4.2.1.17). Catalysed by enoyl-CoA hydratase: ECHS1 (129636691).
3) 3-Hydroxypropionyl-CoA => 3-Hydroxypropanoate. 3-Hydroxypropanoate + CoA <=> 3-Hydroxypropionyl-CoA + H2O (R03158, EC 3.1.2.4). Catalysed by 3-hydroxyisobutyryl-CoA hydrolase: HIBCH (129646151).
4) 3-Hydroxypropanoate => 3-Oxopropanoate. Reaction R01608.
5) 3-Oxopropanoate => Acetyl-CoA. 3-Oxopropanoate + CoA + NAD+ <=> Acetyl-CoA + CO2 + NADH + H+ (R00705, EC 1.2.1.18, 1.2.1.27). Catalysed by malonate-semialdehyde dehydrogenase (acetylating) / methylmalonate-semialdehyde dehydrogenase: ALDH6A1 (129621783). Alternatively: 3-Oxopropanoate + CoA + NADP+ <=> Acetyl-CoA + CO2 + NADPH + H+ (R00706, EC 1.2.1.18). Catalysed by malonate-semialdehyde dehydrogenase (acetylating) / methylmalonate-semialdehyde dehydrogenase: ALDH6A1.

## Glycine cleavage system (module M00621, partly present)
1) Glycine + Lipoylprotein => [Protein]-S8-aminomethyldihydrolipoyllysine + CO2. Reaction R03425.
2) [Protein]-S8-aminomethyldihydrolipoyllysine + Tetrahydrofolate <=> Dihydrolipoylprotein + 5,10-Methylenetetrahydrofolate + Ammonia (R04125, EC 2.1.2.10). Catalysed by glycine cleavage system T protein (aminomethyltransferase): AMT.
3) Dihydrolipoylprotein => Lipoylprotein. Dihydrolipoylprotein + NAD+ <=> Lipoylprotein + NADH + H+ (R03815, EC 1.8.1.4). Catalysed by dihydrolipoyl dehydrogenase: DLD.
4) From the substrate of step 2: Glycine + Tetrahydrofolate => Ammonia + 5,10-Methylenetetrahydrofolate. Reaction R01221 (DLD, AMT), as in step 10 of module M00532.

## Propanoyl-CoA metabolism, propanoyl-CoA => succinyl-CoA (module M00741, partly present)
1) Propanoyl-CoA => (S)-Methylmalonyl-CoA. ATP + Propanoyl-CoA + HCO3- <=> ADP + Orthophosphate + (S)-Methylmalonyl-CoA (R01859, EC 6.4.1.3). Catalysed by propionyl-CoA carboxylase alpha subunit: PCCA (129624717); propionyl-CoA carboxylase beta subunit: PCCB (129644149).
2) (S)-Methylmalonyl-CoA => (R)-Methylmalonyl-CoA. Reaction R02765.
3) (R)-Methylmalonyl-CoA <=> Succinyl-CoA (R00833, EC 5.4.99.2). Catalysed by methylmalonyl-CoA mutase: MMUT (129645818).

## Further reactions
  Crotonoyl-CoA <=> (S)-3-Hydroxybutanoyl-CoA. (S)-3-Hydroxybutanoyl-CoA <=> Crotonoyl-CoA + H2O (R03026, EC 4.2.1.17). Catalysed by enoyl-CoA hydratase: ECHS1.
  Acetoacetyl-CoA <=> Acetyl-CoA. 2 Acetyl-CoA <=> CoA + Acetoacetyl-CoA (R00238, EC 2.3.1.9). Catalysed by acetyl-CoA C-acetyltransferase: ACAT2 (129620227), ACAT1 (129628376).
  Pyruvate => Oxaloacetate. ATP + Pyruvate + HCO3- <=> ADP + Orthophosphate + Oxaloacetate (R00344, EC 6.4.1.1). Catalysed by pyruvate carboxylase: PC (129652274).
  D-Glycerate => 2-Phospho-D-glycerate. D-Glycerate + ATP <=> 2-Phospho-D-glycerate + ADP (R08572, EC 2.7.1.165). Catalysed by glycerate 2-kinase: GLYCTK (129635287).
  Oxaloacetate <=> L-Aspartate. L-Aspartate + 2-Oxoglutarate <=> Oxaloacetate + L-Glutamate (R00355, EC 2.6.1.1). Catalysed by aspartate aminotransferase, cytoplasmic: GOT1 (129637086), GOT1L1 (129644603); aspartate aminotransferase, mitochondrial: GOT2 (129630956).
  Pyruvate <=> L-Alanine. L-Alanine + 2-Oxoglutarate <=> Pyruvate + L-Glutamate (R00258, EC 2.6.1.2). Catalysed by alanine transaminase: GPT (129626464), GPT2 (129631122).
  Acetate => Acetyl-CoA. ATP + Acetate + CoA <=> AMP + Diphosphate + Acetyl-CoA (R00235, EC 6.2.1.1). Catalysed by acetyl-CoA synthetase: ACSS1 (129625595), ACSS2 (129625873).
  Glycerone => Glycerone phosphate. ATP + Glycerone <=> ADP + Glycerone phosphate (R01011, EC 2.7.1.29). Catalysed by triose/dihydroxyacetone kinase / FAD-AMP lyase (cyclizing): TKFC (129652457).
  D-Ribose 5-phosphate <=> 5-Phospho-alpha-D-ribose 1-diphosphate. ATP + D-Ribose 5-phosphate <=> AMP + 5-Phospho-alpha-D-ribose 1-diphosphate (R01049, EC 2.7.6.1). Catalysed by ribose-phosphate pyrophosphokinase: PRPS2 (129638576), PRPS1 (129638655), PRPS1L1 (129658993).
  2-Oxoglutarate <=> L-Glutamate. L-Glutamate + NADP+ + H2O <=> 2-Oxoglutarate + Ammonia + NADPH + H+ (R00248, EC 1.4.1.3). Catalysed by glutamate dehydrogenase (NAD(P)+): GLUD1 (129621609), 129636722.
  Pyruvate => Acetyl-CoA. Pyruvate + CoA + NAD+ <=> Acetyl-CoA + CO2 + NADH + H+ (R00209, EC 1.2.1.104). Catalysed by pyruvate dehydrogenase E1 component subunit alpha: PDHA1 (129639942), PDHA2 (129657487); pyruvate dehydrogenase E1 component subunit beta: PDHB (129634979); dihydrolipoyl dehydrogenase: DLD; pyruvate dehydrogenase E2 component (dihydrolipoyllysine-residue acetyltransferase): DLAT (129628533).
  Butanoyl-CoA => Crotonoyl-CoA. Butanoyl-CoA + FAD <=> FADH2 + Crotonoyl-CoA (R01175, EC 1.3.3.6, 1.3.8.1). Catalysed by acyl-CoA oxidase: ACOX1, ACOX3; butyryl-CoA dehydrogenase: ACADS.
  2-Oxoglutarate => Succinyl-CoA. 2-Oxoglutarate + CoA + NAD+ <=> Succinyl-CoA + CO2 + NADH + H+ (R08549, EC 1.2.1.105). Catalysed by 2-oxoglutarate dehydrogenase E1 component: OGDHL, OGDH; dihydrolipoyl dehydrogenase: DLD; 2-oxoglutarate dehydrogenase E2 component (dihydrolipoamide succinyltransferase): DLST.
  alpha-D-Glucose 6-phosphate <=> beta-D-Fructose 6-phosphate (R02740, EC 5.3.1.9). Catalysed by glucose-6-phosphate isomerase: GPI.
  L-Serine => Ammonia + Pyruvate. L-Serine <=> Pyruvate + Ammonia (R00220, EC 4.3.1.17, 4.3.1.19). Catalysed by L-serine/L-threonine ammonia-lyase: SDSL (129629478), SDS (129629479).
  Ammonia => Carbamoyl phosphate. 2 ATP + Ammonia + CO2 + H2O <=> 2 ADP + Orthophosphate + Carbamoyl phosphate (R00149, EC 6.3.4.16). Catalysed by carbamoyl-phosphate synthase (ammonia): CPS1 (129647317).
  D-Gluconic acid => 6-Phospho-D-gluconate. ATP + D-Gluconic acid <=> ADP + 6-Phospho-D-gluconate (R01737, EC 2.7.1.12). Catalysed by gluconokinase: IDNK (129650441).
  Formaldehyde => Formate. S-Formylglutathione + H2O <=> Formate + Glutathione (R00527, EC 3.1.2.12). Catalysed by S-formylglutathione hydrolase: ESD (129624336).
  Formaldehyde => Formate. S-(Hydroxymethyl)glutathione + NAD+ <=> S-Formylglutathione + NADH + H+ (R06983, EC 1.1.1.284). Catalysed by S-(hydroxymethyl)glutathione dehydrogenase / alcohol dehydrogenase: ADH5 (129657513).
  D-Glucono-1,5-lactone => D-Gluconic acid. D-Glucono-1,5-lactone + H2O <=> D-Gluconic acid (R01519, EC 3.1.1.17). Catalysed by gluconolactonase: RGN (129638711).

## Modules complete in this genome
  Serine biosynthesis, glycerate-3P => serine (M00020)
  Citrate cycle, first carbon oxidation, oxaloacetate => 2-oxoglutarate (M00010)
  Citrate cycle, second carbon oxidation, 2-oxoglutarate => oxaloacetate (M00011)
  Glycolysis, core module involving three-carbon compounds (M00002)
  PRPP biosynthesis, ribose-5P => PRPP (M00005)
  Pentose phosphate pathway, oxidative phase, glucose-6P => ribulose-5P (M00006)
  Glycolysis (Embden-Meyerhof pathway), glucose => pyruvate (M00001)
  Pentose phosphate pathway, non-oxidative phase, fructose-6P => ribose-5P (M00007)
  Citrate cycle (TCA cycle, Krebs cycle) (M00009)
  Pyruvate oxidation, pyruvate => acetyl-CoA (M00307)
